Alanine, aspartate and glutamate metabolism in Rhodobacter capsulatus (strain ATCC BAA-309 / NBRC 16581 / SB1003)
Subsystem of Path2Models BMID000000141391, a genome-scale metabolic model of Rhodobacter capsulatus (strain ATCC BAA-309 / NBRC 16581 / SB1003). It holds 29 reactions and 56 genes.
The model assigns no subsystems; reactions are grouped by the KEGG pathway of their KEGG reaction, so a group may be only a fragment of its pathway. Arrows are two-way because the pipeline did not curate directions.

1. 5-phosphoribosylamine:diphosphate phospho-alpha-D-ribosyltransferase (glutamate-amidating) (MNXR55597_i), EC 2.4.2.14
   H2O + L-glutamine zwitterion + 5-phosphoribosyl diphosphate <-> diphosphate(3-) + 5-phosphonato-D-ribosylaminium(1-) + L-glutamate  (intracellular)
   Genes: purF or MetaCyc_GJIY_1593_MONOMER
   KEGG R01072

2. hydrogen-carbonate:L-glutamine amido-ligase (ADP-forming, carbamate-phosphorylating) (MNXR33037_i), EC 6.3.5.5
   H2O + 2 ATP + L-glutamine zwitterion + bicarbonate <-> 2 H(+) + carbamoyl phosphate(2-) + 2 ADP + L-glutamate + phosphate  (intracellular)
   Genes: carB or carA or MetaCyc_GJIY_542_MONOMER or MetaCyc_GJIY_1259_MONOMER
   KEGG R00575

3. carbamoyl-phosphate:L-aspartate carbamoyltransferase (MNXR856_i), EC 2.1.3.2
   H(+) + N-carbamoyl-L-aspartate(2-) + phosphate <-> carbamoyl phosphate(2-) + L-aspartate(1-)  (intracellular)
   Genes: RCAP_RS02040 or MetaCyc_GJIY_411_MONOMER
   KEGG R01397

4. IMP:L-aspartate ligase (GDP-forming) (MNXR54990_i), EC 6.3.4.4
   H(+) + IMP(2-) + L-aspartate(1-) + GTP <-> 2 H(+) + GDP(2-) + N(6)-(1,2-dicarboxylatoethyl)-AMP(4-) + phosphate  (intracellular)
   Genes: RCAP_RS03770 or MetaCyc_GJIY_765_MONOMER
   KEGG R01135

5. N6-(1,2-dicarboxyethyl)AMP AMP-lyase (fumarate-forming) (MNXR514_i), EC 4.3.2.2
   AMP + fumarate(2-) <-> N(6)-(1,2-dicarboxylatoethyl)-AMP(4-)  (intracellular)
   Genes: purB or MetaCyc_GJIY_2185_MONOMER
   KEGG R01083

6. L-Asparagine amidohydrolase (MNXR842_i), EC 3.5.1.1, 3.5.1.38, 3.5.5.4
   NH4(+) + L-aspartate(1-) <-> L-asparagine zwitterion + H2O  (intracellular)
   Genes: RCAP_RS01805 or RCAP_RS17530 or MetaCyc_GJIY_3592_MONOMER or MetaCyc_GJIY_248_MONOMER or MetaCyc_GJIY_363_MONOMER
   KEGG R00485

7. L-aspartate:ammonia ligase (AMP-forming) (MNXR844_i), EC 6.3.1.1, 6.3.5.4
   H(+) + diphosphate(3-) + AMP + L-asparagine zwitterion <-> NH4(+) + ATP + L-aspartate(1-)  (intracellular)
   Genes: RCAP_RS01805 or RCAP_RS17530
   KEGG R00483

8. L-Aspartic acid:oxygen oxidoreductase (deaminating) (MNXR863_i), EC 1.4.3.15, 1.4.3.16, 1.4.3.2
   H2O + dioxygen + L-aspartate(1-) <-> NH4(+) + hydrogen peroxide + oxaloacetate  (intracellular)
   Genes: RCAP_RS00360
   KEGG R00357

9. L-Alanine:NAD+ oxidoreductase (deaminating) (MNXR621_i), EC 1.4.1.1
   H2O + L-alanine zwitterion + NAD(+) <-> H(+) + NADH(2-) + NH4(+) + pyruvate  (intracellular)
   Genes: ald or RCAP_RS15370 or MetaCyc_GJIY_495_MONOMER
   KEGG R00396

10. Succinate-semialdehyde:NAD+ oxidoreductase (MNXR4909_i), EC 1.2.1.16, 1.2.1.24
   2 H(+) + NADH(2-) + succinate(2-) <-> 4-oxobutanoate + H2O + NAD(+)  (intracellular)
   Genes: RCAP_RS02105
   KEGG R00713

11. L-glutamate:NAD+ oxidoreductase (transaminating) (MNXR31608_i), EC 1.4.1.14
   H(+) + NADH(2-) + 2-oxoglutarate + L-glutamine zwitterion <-> NAD(+) + 2 L-glutamate  (intracellular)
   Genes: gltB or RCAP_RS00850 or RCAP_RS12530 or RCAP_RS07285 or RCAP_RS13260
   KEGG R00093

12. L-Aspartate:2-oxoglutarate aminotransferase (MNXR32641_i), EC 2.6.1.1
   oxaloacetate + L-glutamate <-> 2-oxoglutarate + L-aspartate(1-)  (intracellular)
   Genes: RCAP_RS07285 or RCAP_RS13260 or MetaCyc_GJIY_1495_MONOMER or MetaCyc_GJIY_2713_MONOMER
   KEGG R00355

13. L-Glutamate:NADP+ oxidoreductase (transaminating) (MNXR31609_i), EC 1.4.1.13
   H(+) + 2-oxoglutarate + L-glutamine zwitterion + NADPH <-> NADP(+) + 2 L-glutamate  (intracellular)
   Genes: gltB or RCAP_RS00850 or RCAP_RS12530 or RCAP_RS07285 or RCAP_RS13260 or MetaCyc_GJIY_169_MONOMER or MetaCyc_GJIY_171_MONOMER
   KEGG R00114

14. 4-aminobutanoate:2-oxoglutarate aminotransferase (MNXR30569_i), EC 2.6.1.19
   4-oxobutanoate + L-glutamate <-> 4-aminobutanoate + 2-oxoglutarate  (intracellular)
   Genes: RCAP_RS15550 or MetaCyc_GJIY_3190_MONOMER or MetaCyc_GJIY_3524_MONOMER
   KEGG R01648

15. 4-aminobutyrate transaminase (pyruvate dependent) (MNXR22781_i), EC 2.6.1.-, 2.6.1.96
   4-oxobutanoate + L-alanine zwitterion <-> 4-aminobutanoate + pyruvate  (intracellular)
   Genes: RCAP_RS15550
   KEGG R10178

16. L-Alanine:glyoxylate aminotransferase (MNXR574_i), EC 2.6.1.44
   pyruvate + glycine <-> L-alanine zwitterion + glyoxylate  (intracellular)
   Genes: RCAP_RS15370 or ald or MetaCyc_GJIY_3151_MONOMER
   KEGG R00369

17. L-Alanine:2-oxoglutarate aminotransferase (MNXR32635_i), EC 2.6.1.2
   pyruvate + L-glutamate <-> 2-oxoglutarate + L-alanine zwitterion  (intracellular)
   Genes: ald or RCAP_RS15370 or RCAP_RS07285 or RCAP_RS13260
   KEGG R00258

18. L-glutamate:NAD+ oxidoreductase (deaminating) (MNXR32818_i), EC 1.4.1.2, 1.4.1.3, 1.4.1.4
   H2O + NAD(+) + L-glutamate <-> H(+) + NADH(2-) + NH4(+) + 2-oxoglutarate  (intracellular)
   Genes: gltB or RCAP_RS00850 or RCAP_RS07285 or RCAP_RS12530 or RCAP_RS13260
   KEGG R00243

19. L-Glutamate:NADP+ oxidoreductase (deaminating) (MNXR33333_i), EC 1.4.1.13, 1.4.1.2, 1.4.1.3, 1.4.1.4
   H2O + NADP(+) + L-glutamate <-> H(+) + NH4(+) + 2-oxoglutarate + NADPH  (intracellular)
   Genes: gltB or RCAP_RS00850 or RCAP_RS07285 or RCAP_RS12530 or RCAP_RS13260 or MetaCyc_GJIY_169_MONOMER or MetaCyc_GJIY_171_MONOMER
   KEGG R00248

20. L-Glutamate:ammonia ligase (ADP-forming) (MNXR32767_i), EC 6.3.1.2
   H(+) + L-glutamine zwitterion + ADP + phosphate <-> NH4(+) + ATP + L-glutamate  (intracellular)
   Genes: RCAP_RS01930 or RCAP_RS06805 or glnA or RCAP_RS13755 or RCAP_RS13765 or MetaCyc_GJIY_389_MONOMER or MetaCyc_GJIY_1395_MONOMER or MetaCyc_GJIY_1699_MONOMER or MetaCyc_GJIY_2815_MONOMER or MetaCyc_GJIY_2818_MONOMER
   KEGG R00253

21. (S)-1-pyrroline-5-carboxylate:NAD+ oxidoreductase (MNXR32068_i), EC 1.5.1.-, 1.5.1.12
   2 H2O + (S)-1-pyrroline-5-carboxylate + NAD(+) <-> H(+) + NADH(2-) + L-glutamate  (intracellular)
   Genes: putA
   KEGG R00707

22. (S)-1-pyrroline-5-carboxylate:NADP+ oxidoreductase (MNXR32829_i), EC 1.5.1.12
   2 H2O + (S)-1-pyrroline-5-carboxylate + NADP(+) <-> H(+) + NADPH + L-glutamate  (intracellular)
   Genes: putA or MetaCyc_GJIY_2683_MONOMER
   KEGG R00708

23. L-glutamine:D-fructose-6-phosphate isomerase (deaminating) (MNXR37162_i), EC 2.6.1.16
   L-glutamine zwitterion + beta-D-fructofuranose 6-phosphate(2-) <-> 2-ammonio-2-deoxy-D-glucopyranose 6-phosphate(1-) + L-glutamate  (intracellular)
   Genes: glmS or RCAP_RS15455 or MetaCyc_GJIY_1524_MONOMER
   KEGG R00768

24. L-Glutamine amidohydrolase (MNXR32746_i), EC 1.4.1.13, 1.4.7.1, 3.5.1.2, 3.5.1.38, 4.3.3.6, 6.3.5.4, 6.3.5.5
   H2O + L-glutamine zwitterion <-> NH4(+) + L-glutamate  (intracellular)
   Genes: RCAP_RS01930 or RCAP_RS06805 or glnA or RCAP_RS13755 or RCAP_RS13765 or MetaCyc_GJIY_169_MONOMER or MetaCyc_GJIY_171_MONOMER or MetaCyc_GJIY_542_MONOMER or MetaCyc_GJIY_1259_MONOMER
   KEGG R00256

25. L-aspartate:L-glutamine amido-ligase (AMP-forming) (MNXR33036_i), EC 6.3.5.4
   H2O + ATP + L-glutamine zwitterion + L-aspartate(1-) <-> H(+) + diphosphate(3-) + AMP + L-asparagine zwitterion + L-glutamate  (intracellular)
   Genes: RCAP_RS01805 or RCAP_RS17530 or gltB or RCAP_RS00850 or RCAP_RS12530
   KEGG R00578

26. L-Citrulline:L-aspartate ligase (AMP-forming) (MNXR783_i), EC 6.3.4.5
   H(+) + diphosphate(3-) + AMP + (N(omega)-L-arginino)succinate(1-) <-> L-citrulline zwitterion + ATP + L-aspartate(1-)  (intracellular)
   Genes: RCAP_RS01080 or MetaCyc_GJIY_217_MONOMER
   KEGG R01954

27. L-alanine:oxaloacetate aminotransferase (MNXR14595_i), EC 2.6.1.12
   pyruvate + L-aspartate(1-) <-> L-alanine zwitterion + oxaloacetate  (intracellular)
   Genes: ald or RCAP_RS15370
   KEGG R00400

28. Succinate-semialdehyde:NADP+ oxidoreductase (MNXR4910_i), EC 1.2.1.16, 1.2.1.79
   2 H(+) + succinate(2-) + NADPH <-> 4-oxobutanoate + H2O + NADP(+)  (intracellular)
   Genes: RCAP_RS02105 or MetaCyc_GJIY_424_MONOMER
   KEGG R00714

29. 2-(Nomega-L-arginino)succinate arginine-lyase (fumarate-forming) (MNXR782_i), EC 4.3.2.1
   L-argininium(1+) + fumarate(2-) <-> (N(omega)-L-arginino)succinate(1-)  (intracellular)
   Genes: argH or argH or MetaCyc_GJIY_3740_MONOMER or MetaCyc_GJIY_3218_MONOMER
   KEGG R01086